# De Novo Triacylglycerol Biosynthesis TG(22:1(13Z)/15:0/20:4(8Z,11Z,14Z,17Z)) (SMP0023423, PW024298)

Organism: Homo sapiens
Category: Metabolic

## Description
A triglyceride (TG, triacylglycerol, TAG, or triacylglyceride) is an ester derived from glycerol and three fatty acids. Triglycerides are the main constituents of body fat in humans and other animals, as well as vegetable fat. They are also present in the blood to enable the bidirectional transference of adipose fat and blood glucose from the liver, and are a major component of human skin oils. (Wikipedia) De novo biosynthesis of triglycerides is also known as the phosphatidic acid pathway, and it is mainly associated with the liver and adipose tissue. All membrane-localized enzymes are coloured dark green in the image. First, dihydroxyacetone phosphate (or glycerone phosphate) from glycolysis is used by the cytosolic enzyme glycerol-3-phosphate dehydrogenase [NAD(+)] to synthesize sn-glycerol 3-phosphate. Second, the mitochondrial outer membrane enzyme glycerol-3-phosphate acyltransferase esterifies an acyl-group to the sn-1 position of sn-glycerol 3-phosphate to form 1-acyl-sn-glycerol 3-phosphate (lysophosphatidic acid or LPA). The next three steps are localized to the endoplasmic reticulum membrane. The enzyme 1-acyl-sn-glycerol-3-phosphate acyltransferase converts LPA into phosphatidic acid (1,2-diacyl-sn-glycerol 3-phosphate) by esterifying an acyl-group to the sn-2 position of the glycerol backbone. Next, magnesium-dependent phosphatidate phosphatase catalyzes the conversion of phosphatidic acid into diacylglycerol. Last, the enzyme diacylglycerol O-acyltransferase synthesizes triacylglycerol from diacylglycerol and a fatty acyl-CoA.

## Proteins
Glycerol-3-phosphate acyltransferase 1, mitochondrial (GPAM, Q9HCL2); Glycerol-3-phosphate dehydrogenase [NAD(+)], cytoplasmic (GPD1, P21695); 1-acyl-sn-glycerol-3-phosphate acyltransferase alpha (AGPAT1, Q99943); Diacylglycerol O-acyltransferase 1 (DGAT1, O75907); Phosphatidate phosphatase LPIN1 (LPIN1, Q14693)

## Metabolites
Coenzyme A; DG(22:1(13Z)/15:0/0:0); Dihydroxyacetone phosphate; Eicosatetraenoyl-CoA; Erucoyl-CoA; Glycerol 3-phosphate; Hydrogen Ion; LPA(22:1(13Z)/0:0); NAD; NADH; PA(22:1(13Z)/15:0); Pentadecanoyl-CoA; Phosphate; TG(22:1(13Z)/15:0/20:4(8Z,11Z,14Z,17Z)); Water

## Steps
1. NADH + Dihydroxyacetone phosphate + Hydrogen Ion => NAD + Glycerol 3-phosphate; catalysed by Glycerol-3-phosphate dehydrogenase [NAD(+)], cytoplasmic (GPD1)
2. Glycerol 3-phosphate + Erucoyl-CoA => Coenzyme A + LPA(22:1(13Z)/0:0); catalysed by Glycerol-3-phosphate acyltransferase 1, mitochondrial (GPAM)
3. LPA(22:1(13Z)/0:0) + Pentadecanoyl-CoA => Coenzyme A + PA(22:1(13Z)/15:0); catalysed by 1-acyl-sn-glycerol-3-phosphate acyltransferase alpha (AGPAT1)
4. Water + PA(22:1(13Z)/15:0) => DG(22:1(13Z)/15:0/0:0) + Phosphate; catalysed by Phosphatidate phosphatase LPIN1 (LPIN1)
5. DG(22:1(13Z)/15:0/0:0) + Eicosatetraenoyl-CoA => TG(22:1(13Z)/15:0/20:4(8Z,11Z,14Z,17Z)) + Coenzyme A; catalysed by Diacylglycerol O-acyltransferase 1 (DGAT1)

## Linked pathways
Glycolysis via Dihydroxyacetone phosphate

## References
PMID 18238778, PMID 21873652, PMID 16214399, PMID 8944226, PMID 24549054, PMID 7772607, PMID 14702039, PMID 17974005